Metabolic pathways - Beijerinckiaceae bacterium RH AL1 (part 5 of 8)
KEGG pathway bbar01100
Organism: Beijerinckiaceae bacterium RH AL1 (Prokaryotes > Bacteria > Alphaproteobacteria > unclassified Beijerinckiaceae)
Projected from a reference pathway through KEGG orthologs, so not all of it need apply to this organism.

Methylcitrate cycle (module M00982, partly present):
3) 2-Methyl-trans-aconitate <=> (Z)-But-2-ene-1,2,3-tricarboxylate. Reaction R11264. No gene is listed for this step.
4) (Z)-But-2-ene-1,2,3-tricarboxylate <=> (2S,3R)-3-Hydroxybutane-1,2,3-tricarboxylate. (2S,3R)-3-Hydroxybutane-1,2,3-tricarboxylate <=> (Z)-But-2-ene-1,2,3-tricarboxylate + H2O (R04425, EC 4.2.1.99). Catalysed by aconitate hydratase A / 2-methylisocitrate dehydratase: acnA.
5) (2S,3R)-3-Hydroxybutane-1,2,3-tricarboxylate <=> Succinate. (2S,3R)-3-Hydroxybutane-1,2,3-tricarboxylate <=> Pyruvate + Succinate (R00409, EC 4.1.3.30). Catalysed by isocitrate/methylisocitrate lyase: RHAL1_02799.
6) Succinate <=> Fumarate. Reaction R02164 (sdhA, sdhB, RHAL1_00777, RHAL1_00778), as in step 8 of module M00009.
7) Fumarate <=> (S)-Malate. Reaction R01082 (fumC), as in step 9 of module M00009.
8) (S)-Malate <=> Oxaloacetate. Reaction R00342 (mdh), as in step 10 of module M00009.

Galactonate degradation, De Ley-Doudoroff pathway, galactonate => glycerate-3P (module M00552, partly present):
1) D-Galactonate <=> 2-Dehydro-3-deoxy-D-galactonate. Reaction R03033. No gene is listed for this step.
2) 2-Dehydro-3-deoxy-D-galactonate <=> 2-Dehydro-3-deoxy-6-phospho-D-galactonate. ATP + 2-Dehydro-3-deoxy-D-galactonate <=> ADP + 2-Dehydro-3-deoxy-6-phospho-D-galactonate (R03387, EC 2.7.1.58). Catalysed by 2-dehydro-3-deoxygalactonokinase: RHAL1_00795.
3) 2-Dehydro-3-deoxy-6-phospho-D-galactonate <=> D-Glyceraldehyde 3-phosphate. 2-Dehydro-3-deoxy-6-phospho-D-galactonate <=> Pyruvate + D-Glyceraldehyde 3-phosphate (R01064, EC 4.1.2.21). Catalysed by 2-dehydro-3-deoxyphosphogalactonate aldolase: dgoA (RHAL1_00796).
4) D-Glyceraldehyde 3-phosphate <=> 3-Phospho-D-glyceroyl phosphate. Reaction R01061 (epd), as in step 5 of module M00003.
5) 3-Phospho-D-glyceroyl phosphate <=> 3-Phospho-D-glycerate. Reaction R01512 (pgk), as in step 4 of module M00003.

Trehalose biosynthesis, D-glucose-1P => trehalose (module M00565, partly present):
1) D-Glucose 1-phosphate <=> ADP-glucose. ATP + D-Glucose 1-phosphate <=> Diphosphate + ADP-glucose (R00948, EC 2.7.7.27). Catalysed by glucose-1-phosphate adenylyltransferase: glgC (RHAL1_02986).
2) ADP-glucose <=> Amylose. Reaction R02421. No gene is listed for this step.
3) Amylose <=> Starch (R02110, EC 2.4.1.18). Catalysed by 1,4-alpha-glucan branching enzyme: glgB (RHAL1_02680).
4) Starch <=> Maltodextrin. Starch + n H2O <=> (n+1) Maltodextrin (R11261, EC 3.2.1.68). Catalysed by isoamylase: glgX_1 (RHAL1_01897), glgX_2 (RHAL1_02685), glgX_3 (RHAL1_03561), iam (RHAL1_03936).
5) Maltodextrin <=> 1-alpha-D-[(1->4)-alpha-D-Glucosyl](n-1)-alpha-D-glucopyranoside. Reaction R01824. No gene is listed for this step.
6) 1-alpha-D-[(1->4)-alpha-D-Glucosyl](n-1)-alpha-D-glucopyranoside <=> alpha,alpha-Trehalose. 1-alpha-D-[(1->4)-alpha-D-Glucosyl](n-1)-alpha-D-glucopyranoside + H2O <=> alpha,alpha-Trehalose + Maltodextrin (R11256, EC 3.2.1.141). Catalysed by maltooligosyltrehalose trehalohydrolase: treZ (RHAL1_02684).

Proline metabolism (module M00972, partly present):
1) L-Ornithine <=> L-Glutamate 5-semialdehyde. L-Ornithine + 2-Oxoglutarate <=> L-Glutamate 5-semialdehyde + L-Glutamate (R00667, EC 2.6.1.13). Catalysed by ornithine--oxo-acid transaminase: RHAL1_02468.
2) L-Glutamate 5-semialdehyde <=> (S)-1-Pyrroline-5-carboxylate. L-Glutamate 5-semialdehyde <=> (S)-1-Pyrroline-5-carboxylate + H2O (R03314). Non-enzymatic.
3) (S)-1-Pyrroline-5-carboxylate <=> L-Proline. L-Proline + NAD+ <=> (S)-1-Pyrroline-5-carboxylate + NADH + H+ (R01248, EC 1.5.1.2). Catalysed by pyrroline-5-carboxylate reductase: proC. Alternatively: Reaction R01251 (proC), as in step 4 of module M00015.
4) L-Proline <=> (S)-1-Pyrroline-5-carboxylate. Reaction R01253 (RHAL1_03237), as in step 1 of module M00970.

GABA (gamma-Aminobutyrate) shunt (module M00027, partly present):
1) L-Glutamate <=> 4-Aminobutanoate. Reaction R00261. No gene is listed for this step.
2) 4-Aminobutanoate <=> Succinate semialdehyde. 4-Aminobutanoate + Pyruvate <=> Succinate semialdehyde + L-Alanine (R10178, EC 2.6.1.96). Catalysed by 4-aminobutyrate---pyruvate transaminase: RHAL1_03786.
3) Succinate semialdehyde <=> Succinate. Succinate semialdehyde + NAD+ + H2O <=> Succinate + NADH + H+ (R00713, EC 1.2.1.16, 1.2.1.24). Catalysed by succinate-semialdehyde dehydrogenase / glutarate-semialdehyde dehydrogenase: araE (RHAL1_02558); succinate-semialdehyde dehydrogenase: yneI (RHAL1_01506). Alternatively: Succinate semialdehyde + NADP+ + H2O <=> Succinate + NADPH + H+ (R00714, EC 1.2.1.16, 1.2.1.79). Catalysed by succinate-semialdehyde dehydrogenase / glutarate-semialdehyde dehydrogenase: araE; succinate-semialdehyde dehydrogenase: yneI.

C10-C20 isoprenoid biosynthesis, bacteria (module M00364, partly present):
1) Dimethylallyl diphosphate + Isopentenyl diphosphate <=> Geranyl diphosphate. Dimethylallyl diphosphate + Isopentenyl diphosphate <=> Diphosphate + Geranyl diphosphate (R01658, EC 2.5.1.1). Catalysed by farnesyl diphosphate synthase: ispA (RHAL1_01019); geranylgeranyl diphosphate synthase, type II: crtE (RHAL1_03017).
2) Geranyl diphosphate + Isopentenyl diphosphate <=> trans,trans-Farnesyl diphosphate. Geranyl diphosphate + Isopentenyl diphosphate <=> Diphosphate + trans,trans-Farnesyl diphosphate (R02003, EC 2.5.1.10). Catalysed by farnesyl diphosphate synthase: ispA; geranylgeranyl diphosphate synthase, type II: crtE.
3) trans,trans-Farnesyl diphosphate + Isopentenyl diphosphate <=> Geranylgeranyl diphosphate. trans,trans-Farnesyl diphosphate + Isopentenyl diphosphate <=> Diphosphate + Geranylgeranyl diphosphate (R02061, EC 2.5.1.29). Catalysed by geranylgeranyl diphosphate synthase, type II: crtE.

Methionine degradation (module M00035, partly present):
1) L-Methionine <=> S-Adenosyl-L-methionine. Orthophosphate + Diphosphate + S-Adenosyl-L-methionine <=> ATP + L-Methionine + H2O (R00177, EC 2.5.1.6). Catalysed by S-adenosylmethionine synthetase: metK (RHAL1_01818).
2) S-Adenosyl-L-methionine <=> S-Adenosyl-L-homocysteine. S-Adenosyl-L-methionine + DNA cytosine <=> S-Adenosyl-L-homocysteine + 5-Methylcytosine in DNA (R04858, EC 2.1.1.37). Catalysed by DNA (cytosine-5)-methyltransferase 1: sacIM (RHAL1_01749).
3) S-Adenosyl-L-homocysteine <=> L-Homocysteine. S-Adenosyl-L-homocysteine + H2O <=> Adenosine + L-Homocysteine (R00192, EC 3.13.2.1). Catalysed by adenosylhomocysteinase: ahcY (RHAL1_04045).
4) L-Serine + L-Homocysteine <=> L-Cystathionine. Reaction R01290. No gene is listed for this step.

Propanoyl-CoA metabolism, propanoyl-CoA => succinyl-CoA (module M00741, partly present):
1) Propanoyl-CoA <=> (S)-Methylmalonyl-CoA. ATP + Propanoyl-CoA + HCO3- <=> ADP + Orthophosphate + (S)-Methylmalonyl-CoA (R01859, EC 6.4.1.3). Catalysed by propionyl-CoA carboxylase beta subunit: pccB (RHAL1_01445).
2) (S)-Methylmalonyl-CoA <=> (R)-Methylmalonyl-CoA. (R)-Methylmalonyl-CoA <=> (S)-Methylmalonyl-CoA (R02765, EC 5.1.99.1). Catalysed by methylmalonyl-CoA/ethylmalonyl-CoA epimerase: mce (RHAL1_01698).
3) (R)-Methylmalonyl-CoA <=> Succinyl-CoA (R00833, EC 5.4.99.2). Catalysed by methylmalonyl-CoA mutase: yliK (RHAL1_01821), mutA (RHAL1_01822).

Isoleucine biosynthesis, pyruvate => 2-oxobutanoate (module M00535, partly present):
1) Pyruvate <=> (R)-2-Methylmalate. Reaction R07399. No gene is listed for this step.
2) (R)-2-Methylmalate <=> 2-Methylmaleate. (R)-2-Methylmalate <=> 2-Methylmaleate + H2O (R03896, EC 4.2.1.35). Catalysed by 3-isopropylmalate/(R)-2-methylmalate dehydratase large subunit: leuC; 3-isopropylmalate/(R)-2-methylmalate dehydratase small subunit: leuD.
3) 2-Methylmaleate <=> D-erythro-3-Methylmalate. 2-Methylmaleate + H2O <=> D-erythro-3-Methylmalate (R03898, EC 4.2.1.35). Catalysed by 3-isopropylmalate/(R)-2-methylmalate dehydratase large subunit: leuC; 3-isopropylmalate/(R)-2-methylmalate dehydratase small subunit: leuD.
4) D-erythro-3-Methylmalate <=> 2-Oxobutanoate. 2-Oxobutanoate + CO2 + NADH + H+ <=> D-erythro-3-Methylmalate + NAD+ (R00994, EC 1.1.1.85). Catalysed by 3-isopropylmalate dehydrogenase: leuB.

Glycine cleavage system (module M00621, partly present):
1) Glycine + Lipoylprotein <=> [Protein]-S8-aminomethyldihydrolipoyllysine + CO2. Reaction R03425. No gene is listed for this step.
2) [Protein]-S8-aminomethyldihydrolipoyllysine + Tetrahydrofolate <=> Dihydrolipoylprotein + 5,10-Methylenetetrahydrofolate + Ammonia (R04125, EC 2.1.2.10). Catalysed by glycine cleavage system T protein (aminomethyltransferase): RHAL1_03795, RHAL1_03801.
3) Dihydrolipoylprotein <=> Lipoylprotein. Dihydrolipoylprotein + NAD+ <=> Lipoylprotein + NADH + H+ (R03815, EC 1.8.1.4). Catalysed by dihydrolipoyl dehydrogenase: lpd, lpdA.
4) From the substrate of step 2: Glycine + Tetrahydrofolate <=> Ammonia + 5,10-Methylenetetrahydrofolate. Glycine + Tetrahydrofolate + NAD+ <=> 5,10-Methylenetetrahydrofolate + Ammonia + CO2 + NADH + H+ (R01221, EC 1.4.1.27). Catalysed by dihydrolipoyl dehydrogenase: lpd, lpdA; glycine cleavage system T protein (aminomethyltransferase): RHAL1_03795, RHAL1_03801.

Thiamine salvage pathway, HMP/HET => TMP (module M00899, partly present):
1) 5-(2-Hydroxyethyl)-4-methylthiazole <=> 4-Methyl-5-(2-phosphooxyethyl)thiazole. Reaction R04448. No gene is listed for this step.
2) New starting compound: 4-Amino-5-hydroxymethyl-2-methylpyrimidine <=> 4-Amino-2-methyl-5-(phosphooxymethyl)pyrimidine. ATP + 4-Amino-5-hydroxymethyl-2-methylpyrimidine <=> ADP + 4-Amino-2-methyl-5-(phosphooxymethyl)pyrimidine (R03471, EC 2.7.1.49). Catalysed by hydroxymethylpyrimidine/phosphomethylpyrimidine kinase: thiD.
3) 4-Amino-2-methyl-5-(phosphooxymethyl)pyrimidine <=> 4-Amino-5-hydroxymethyl-2-methylpyrimidine diphosphate. Reaction R04509 (thiD), as in step 4 of module M00896.
4) 4-Amino-5-hydroxymethyl-2-methylpyrimidine diphosphate + 4-Methyl-5-(2-phosphooxyethyl)thiazole <=> Thiamin monophosphate. 4-Amino-5-hydroxymethyl-2-methylpyrimidine diphosphate + 4-Methyl-5-(2-phosphooxyethyl)thiazole <=> Diphosphate + Thiamin monophosphate (R03223, EC 2.5.1.3). Catalysed by thiamine-phosphate pyrophosphorylase: thiE, RHAL1_04156.

UDP-MurNAc biosynthesis, anhMurNAc => UDP-MurNAc (module M00996, partly present):
1) 1,6-Anhydro-N-acetyl-beta-muramate <=> N-Acetylmuramic acid 6-phosphate. ATP + 1,6-Anhydro-N-acetyl-beta-muramate + H2O <=> ADP + N-Acetylmuramic acid 6-phosphate (R12755, EC 2.7.1.170). Catalysed by anhydro-N-acetylmuramic acid kinase: anmK (RHAL1_02353).
2) N-Acetylmuramic acid 6-phosphate <=> N-Acetylmuramate. Reaction R11785. No gene is listed for this step.
3) N-Acetylmuramate <=> N-Acetylmuramic acid alpha-1-phosphate. N-Acetylmuramate + ATP <=> N-Acetylmuramic acid alpha-1-phosphate + ADP (R11024, EC 2.7.1.221). Catalysed by N-acetylmuramate 1-kinase: RHAL1_03749.
4) N-Acetylmuramic acid alpha-1-phosphate <=> UDP-N-acetylmuramate. N-Acetylmuramic acid alpha-1-phosphate + UTP <=> UDP-N-acetylmuramate + Diphosphate (R11025, EC 2.7.7.99). Catalysed by N-acetyl-alpha-D-muramate 1-phosphate uridylyltransferase: murU (RHAL1_03750).

Galactose degradation, Leloir pathway, galactose => alpha-D-glucose-1P (module M00632, partly present):
1) D-Galactose <=> alpha-D-Galactose (R10619, EC 5.1.3.3). Catalysed by aldose 1-epimerase: mro (RHAL1_00793), RHAL1_02765.
2) alpha-D-Galactose <=> alpha-D-Galactose 1-phosphate. Reaction R01092. No gene is listed for this step.
3) alpha-D-Galactose 1-phosphate + UDP-glucose <=> UDP-alpha-D-galactose + D-Glucose 1-phosphate. Reaction R00955. No gene is listed for this step.
4) UDP-alpha-D-galactose <=> UDP-glucose. UDP-glucose <=> UDP-alpha-D-galactose (R00291, EC 5.1.3.2). Catalysed by UDP-glucose 4-epimerase: exoB (RHAL1_01187).

Glycogen degradation, glycogen => glucose-6P (module M00855, partly present):
1) Starch <=> D-Glucose 1-phosphate. Starch + Orthophosphate <=> Amylose + D-Glucose 1-phosphate (R02111, EC 2.4.1.1). Catalysed by glycogen phosphorylase: glgP (RHAL1_03641); 4-alpha-glucanotransferase: RHAL1_02683.
2) D-Glucose 1-phosphate <=> D-Glucose 6-phosphate (R08639, EC 5.4.2.2). Catalysed by phosphoglucomutase: pgm; phosphomannomutase / phosphoglucomutase: RHAL1_02737.

Dimethylsulfoniopropionate (DMSP) degradation, demethylation pathway, DMSP => methanethiol (module M00990, partly present):
1) S,S-Dimethyl-beta-propiothetin <=> 3-(Methylthio)propanoate. Reaction R10333. No gene is listed for this step.
2) 3-(Methylthio)propanoate <=> 3-(Methylthio)propanoyl-CoA. ATP + 3-(Methylthio)propanoate + CoA <=> AMP + Diphosphate + 3-(Methylthio)propanoyl-CoA (R10820, EC 6.2.1.44). Catalysed by 3-(methylthio)propionyl---CoA ligase: dmdB (RHAL1_01545), RHAL1_03028.
3) 3-(Methylthio)propanoyl-CoA <=> 3-(Methylthio)acryloyl-CoA. 3-(Methylthio)propanoyl-CoA + Acceptor <=> 3-(Methylthio)acryloyl-CoA + Reduced acceptor (R11130, EC 1.3.99.41). Catalysed by 3-(methylsulfanyl)propanoyl-CoA dehydrogenase: dmdC (RHAL1_00574).
4) 3-(Methylthio)acryloyl-CoA <=> Methanethiol + Acetaldehyde. Reaction R10936. No gene is listed for this step.

Further reactions:
3-Oxopropanoate <=> 3-Hydroxypropanoate. 3-Hydroxypropanoate + NADP+ <=> 3-Oxopropanoate + NADPH + H+ (R09289, EC 1.1.1.-). Catalysed by 3-hydroxy acid dehydrogenase / malonic semialdehyde reductase: ydfG (RHAL1_02297).
Propenoyl-CoA <=> Propanoyl-CoA. Propanoyl-CoA + NADP+ <=> Propenoyl-CoA + NADPH + H+ (R00919, EC 1.3.1.-). Catalysed by acrylyl-CoA reductase (NADPH): yhdH (RHAL1_00643).
Propanoyl-CoA <=> L-erythro-3-Methylmalyl-CoA. Propanoyl-CoA + Glyoxylate <=> L-erythro-3-Methylmalyl-CoA (R00934, EC 4.1.3.24). Catalysed by malyl-CoA/(S)-citramalyl-CoA lyase: mcl_2.
(3S)-Citramalyl-CoA <=> Acetyl-CoA + Pyruvate (R00237, EC 4.1.3.25). Catalysed by malyl-CoA/(S)-citramalyl-CoA lyase: mcl_2.
Catechol <=> 2-Hydroxymuconate semialdehyde. Catechol + Oxygen <=> 2-Hydroxymuconate semialdehyde (R00816, EC 1.13.11.2). Catalysed by catechol 2,3-dioxygenase: RHAL1_02171.
2-Hydroxymuconate <=> gamma-Oxalocrotonate (R03966, EC 5.3.2.6). Catalysed by 4-oxalocrotonate tautomerase: RHAL1_00517, yusQ (RHAL1_00698).
4-Methylcatechol <=> 2-Hydroxy-5-methyl-cis,cis-muconic semialdehyde. 4-Methylcatechol + Oxygen <=> 2-Hydroxy-5-methyl-cis,cis-muconic semialdehyde (R05295, EC 1.13.11.2). Catalysed by catechol 2,3-dioxygenase: RHAL1_02171.
2-Hydroxy-5-methyl-cis,cis-muconate <=> 2-Oxo-5-methyl-cis-muconate (R05389, EC 5.3.2.6). Catalysed by 4-oxalocrotonate tautomerase: RHAL1_00517, yusQ.
3-Oxo-OPC8-CoA <=> OPC6-CoA. OPC6-CoA + Acetyl-CoA <=> CoA + 3-Oxo-OPC8-CoA (R07891, EC 2.3.1.16). Catalysed by acetyl-CoA acyltransferase: paaE_1, fadA.
3-Oxo-OPC6-CoA <=> OPC4-CoA. OPC4-CoA + Acetyl-CoA <=> CoA + 3-Oxo-OPC6-CoA (R07895, EC 2.3.1.16). Catalysed by acetyl-CoA acyltransferase: paaE_1, fadA.
3-Oxo-OPC4-CoA <=> (+)-7-Isojasmonic acid CoA. (+)-7-Isojasmonic acid CoA + Acetyl-CoA <=> CoA + 3-Oxo-OPC4-CoA (R07899, EC 2.3.1.16). Catalysed by acetyl-CoA acyltransferase: paaE_1, fadA.
Pyruvate <=> Oxaloacetate. ATP + Pyruvate + HCO3- <=> ADP + Orthophosphate + Oxaloacetate (R00344, EC 6.4.1.1). Catalysed by pyruvate carboxylase: pyc (RHAL1_03047).
Acetoacetyl-CoA <=> (R)-3-Hydroxybutanoyl-CoA. (R)-3-Hydroxybutanoyl-CoA + NADP+ <=> Acetoacetyl-CoA + NADPH + H+ (R01977, EC 1.1.1.36). Catalysed by acetoacetyl-CoA reductase: phaB (RHAL1_03604).
(2S)-Ethylmalonyl-CoA <=> (2R)-Ethylmalonyl-CoA (R09979, EC 5.1.99.1). Catalysed by methylmalonyl-CoA/ethylmalonyl-CoA epimerase: mce.
2-Oxoglutarate <=> L-Glutamate. L-Glutamate + NADP+ + H2O <=> 2-Oxoglutarate + Ammonia + NADPH + H+ (R00248, EC 1.4.1.13). Catalysed by glutamate synthase (NADPH) large chain: gltB (RHAL1_03553); glutamate synthase (NADPH) small chain: gltD (RHAL1_03552).
5'-Methylthioadenosine <=> 5-Methylthio-D-ribose. 5'-Methylthioadenosine + H2O <=> Adenine + 5-Methylthio-D-ribose (R01401, EC 3.2.2.9). Catalysed by adenosylhomocysteine nucleosidase: RHAL1_00136.
5'-Methylthioadenosine <=> S-Methyl-5-thio-D-ribose 1-phosphate. 5'-Methylthioadenosine + Orthophosphate <=> Adenine + S-Methyl-5-thio-D-ribose 1-phosphate (R01402, EC 2.4.2.28). Catalysed by 5'-methylthioadenosine phosphorylase: mtnP (RHAL1_00118); purine-nucleoside/S-methyl-5'-thioadenosine phosphorylase / adenosine deaminase: RHAL1_03135.
S-Methyl-5-thio-D-ribose 1-phosphate <=> S-Methyl-5-thio-D-ribulose 1-phosphate (R04420, EC 5.3.1.23). Catalysed by methylthioribose-1-phosphate isomerase: mtnA (RHAL1_01001).
Phosphoenolpyruvate <=> Pyruvate. ATP + Pyruvate <=> ADP + Phosphoenolpyruvate (R00200, EC 2.7.1.40). Catalysed by pyruvate kinase: pyk (RHAL1_01390).
(5S,6S)-6-Amino-5-hydroxycyclohexa-1,3-diene-1-carboxylate <=> (1R,6S)-6-Amino-5-oxocyclohex-2-ene-1-carboxylate (R09707, EC 5.3.3.17). Catalysed by trans-2,3-dihydro-3-hydroxyanthranilate isomerase: RHAL1_03145.
5-Oxopentanoate <=> Glutarate. 5-Oxopentanoate + NAD+ + H2O <=> Glutarate + NADH + H+ (R02401, EC 1.2.1.20). Catalysed by succinate-semialdehyde dehydrogenase / glutarate-semialdehyde dehydrogenase: araE.
Glutaryl-CoA <=> Crotonoyl-CoA. Glutaryl-CoA + Electron-transferring flavoprotein <=> Crotonoyl-CoA + Reduced electron-transferring flavoprotein + CO2 (R02488, EC 1.3.8.6). Catalysed by glutaryl-CoA dehydrogenase: RHAL1_00558, RHAL1_03924.
1,4-Dihydroxy-2-naphthoyl-CoA <=> 1,4-Dihydroxy-2-naphthoate. 1,4-Dihydroxy-2-naphthoyl-CoA + H2O <=> 1,4-Dihydroxy-2-naphthoate + CoA (R07262, EC 3.1.2.28). Catalysed by 1,4-dihydroxy-2-naphthoyl-CoA hydrolase: RHAL1_00563.
UDP-3-O-(3-hydroxytetradecanoyl)-N-acetylglucosamine <=> UDP-3-O-(3-hydroxytetradecanoyl)-D-glucosamine. UDP-3-O-(3-hydroxytetradecanoyl)-N-acetylglucosamine + H2O <=> UDP-3-O-(3-hydroxytetradecanoyl)-D-glucosamine + Acetate (R04587, EC 3.5.1.108). Catalysed by UDP-3-O-[3-hydroxymyristoyl] N-acetylglucosamine deacetylase: RHAL1_03931.
UDP-3-O-(3-hydroxytetradecanoyl)-D-glucosamine <=> UDP-2,3-bis(3-hydroxytetradecanoyl)glucosamine. UDP-3-O-(3-hydroxytetradecanoyl)-D-glucosamine + (3R)-3-Hydroxytetradecanoyl-[acyl-carrier protein] <=> UDP-2,3-bis(3-hydroxytetradecanoyl)glucosamine + Acyl-carrier protein (R04550, EC 2.3.1.191). Catalysed by UDP-3-O-[3-hydroxymyristoyl] glucosamine N-acyltransferase: RHAL1_01362.
2,3,2'3'-Tetrakis(3-hydroxytetradecanoyl)-D-glucosaminyl-1,6-beta-D-glucosamine 1,4'-bisphosphate <=> 3-Deoxy-D-manno-octulosonyl-lipid IV(A). 2,3,2'3'-Tetrakis(3-hydroxytetradecanoyl)-D-glucosaminyl-1,6-beta-D-glucosamine 1,4'-bisphosphate + CMP-3-deoxy-D-manno-octulosonate <=> 3-Deoxy-D-manno-octulosonyl-lipid IV(A) + CMP (R04658, EC 2.4.99.12). Catalysed by 3-deoxy-D-manno-octulosonic-acid transferase: RHAL1_03457.
3-Deoxy-D-manno-octulosonyl-lipid IV(A) <=> KDO2-lipid IVA. 3-Deoxy-D-manno-octulosonyl-lipid IV(A) + CMP-3-deoxy-D-manno-octulosonate <=> KDO2-lipid IVA + CMP (R05074, EC 2.4.99.13). Catalysed by 3-deoxy-D-manno-octulosonic-acid transferase: RHAL1_03457.
2-Phosphoglycolate <=> Glycolate. 2-Phosphoglycolate + H2O <=> Glycolate + Orthophosphate (R01334, EC 3.1.3.18). Catalysed by phosphoglycolate phosphatase: cbbZ (RHAL1_00956), gph (RHAL1_01768), RHAL1_01899.
Glycolate + Oxygen <=> Glyoxylate + Hydrogen peroxide (R00475, EC 1.1.3.15). Catalysed by glycolate dehydrogenase FAD-linked subunit: glcD (RHAL1_03908); glycolate dehydrogenase FAD-binding subunit: RHAL1_03989.
Glyoxylate + L-Glutamate <=> 2-Oxoglutarate + Glycine. Glycine + 2-Oxoglutarate <=> Glyoxylate + L-Glutamate (R00372, EC 2.6.1.44). Catalysed by alanine-glyoxylate transaminase / serine-glyoxylate transaminase / serine-pyruvate transaminase: sgaA.
Glyoxylate <=> Glycine. L-Alanine + Glyoxylate <=> Pyruvate + Glycine (R00369, EC 2.6.1.44). Catalysed by alanine-glyoxylate transaminase / serine-glyoxylate transaminase / serine-pyruvate transaminase: sgaA.
D-Ribulose 1-phosphate <=> Glycerone phosphate. D-Ribulose 1-phosphate <=> Glycerone phosphate + Glycolaldehyde (R12696, EC 4.1.2.17). Catalysed by L-fuculose-phosphate aldolase: fucA (RHAL1_00622).
Demethylmenaquinol <=> Menaquinol. Demethylmenaquinol + S-Adenosyl-L-methionine <=> Menaquinol + S-Adenosyl-L-homocysteine (R09736, EC 2.1.1.163). Catalysed by demethylmenaquinone methyltransferase / 2-methoxy-6-polyprenyl-1,4-benzoquinol methylase: ubiE_2.
4-Methylbenzyl alcohol <=> p-Tolualdehyde. 4-Methylbenzyl alcohol + NAD+ <=> p-Tolualdehyde + NADH + H+ (R05282, EC 1.1.1.90). Catalysed by aryl-alcohol dehydrogenase: RHAL1_02021.
2-Methylbenzyl alcohol <=> 2-Methylbenzaldehyde. 2-Methylbenzyl alcohol + NAD+ <=> 2-Methylbenzaldehyde + NADH + H+ (R05348, EC 1.1.1.90). Catalysed by aryl-alcohol dehydrogenase: RHAL1_02021.
3-Methylbenzyl alcohol <=> 3-Methylbenzaldehyde. 3-Methylbenzyl alcohol + NAD+ <=> 3-Methylbenzaldehyde + NADH + H+ (R05347, EC 1.1.1.90). Catalysed by aryl-alcohol dehydrogenase: RHAL1_02021.
(3S)-3-Hydroxyadipyl-CoA <=> 3-Oxoadipyl-CoA. (3S)-3-Hydroxyadipyl-CoA + NAD+ <=> 3-Oxoadipyl-CoA + NADH + H+ (R06941, EC 1.1.1.157). Catalysed by 3-hydroxybutyryl-CoA dehydrogenase: hbdA (RHAL1_00395).
3-Oxoadipyl-CoA <=> Succinyl-CoA. Succinyl-CoA + Acetyl-CoA <=> CoA + 3-Oxoadipyl-CoA (R00829, EC 2.3.1.16). Catalysed by acetyl-CoA acyltransferase: paaE_1, fadA.
Coproporphyrin III <=> Fe-coproporphyrin III. Fe-coproporphyrin III + 2 H+ <=> Coproporphyrin III + Fe2+ (R11329, EC 4.99.1.9). Catalysed by protoporphyrin/coproporphyrin ferrochelatase: hemH.
L-Leucine <=> 4-Methyl-2-oxopentanoate. L-Leucine + 2-Oxoglutarate <=> 4-Methyl-2-oxopentanoate + L-Glutamate (R01090, EC 2.6.1.42). Catalysed by branched-chain amino acid aminotransferase: RHAL1_00979, RHAL1_03106, ilvE.
3-Methylbutanoyl-CoA <=> 3-Methylcrotonyl-CoA. 3-Methylbutanoyl-CoA + FAD <=> 3-Methylcrotonyl-CoA + FADH2 (R04095, EC 1.3.8.7). Catalysed by acyl-CoA dehydrogenase: RHAL1_00567, RHAL1_01910, RHAL1_03162.
Oxaloacetate <=> L-Aspartate. L-Aspartate + 2-Oxoglutarate <=> Oxaloacetate + L-Glutamate (R00355, EC 2.6.1.1). Catalysed by aspartate aminotransferase: aatA (RHAL1_00767).
Glycine <=> 5-Aminolevulinate. Succinyl-CoA + Glycine <=> 5-Aminolevulinate + CoA + CO2 (R00830, EC 2.3.1.37). Catalysed by 5-aminolevulinate synthase: hemA (RHAL1_02861).
Sirohydrochlorin <=> Siroheme. Siroheme + 2 H+ <=> Fe2+ + Sirohydrochlorin (R02864, EC 4.99.1.4). Catalysed by uroporphyrin-III C-methyltransferase / precorrin-2 dehydrogenase / sirohydrochlorin ferrochelatase: cysG.
N-Acetyl-L-citrulline <=> L-Citrulline. N-Acetyl-L-citrulline + H2O <=> Acetate + L-Citrulline (R09107, EC 3.5.1.16). Catalysed by acetylornithine deacetylase: RHAL1_02543, RHAL1_03891.
Anthraniloyl-CoA <=> 2-Methylquinolin-4-ol. Anthraniloyl-CoA + 2 Malonyl-CoA <=> 2-Methylquinolin-4-ol + 3 CO2 + 3 CoA (R12049, EC 2.3.1.-). Catalysed by acyl carrier protein: RHAL1_00238, acpP (RHAL1_02568), RHAL1_03528.
Indoleglycerol phosphate <=> Indole. Indoleglycerol phosphate <=> Indole + D-Glyceraldehyde 3-phosphate (R02340, EC 4.2.1.20). Catalysed by tryptophan synthase alpha chain: trpA; tryptophan synthase beta chain: trpB.
Acetate <=> Acetyl-CoA. ATP + Acetate + CoA <=> AMP + Diphosphate + Acetyl-CoA (R00235, EC 6.2.1.1). Catalysed by acetyl-CoA synthetase: acs (RHAL1_00114).
L-Gulonate <=> L-Gulono-1,4-lactone. L-Gulono-1,4-lactone + H2O <=> L-Gulonate (R02933, EC 3.1.1.17). Catalysed by gluconolactonase: RHAL1_02841.
5,10-Methylenetetrahydrofolate <=> 5-Methyltetrahydrofolate. 5-Methyltetrahydrofolate + NAD+ <=> 5,10-Methylenetetrahydrofolate + NADH + H+ (R07168, EC 1.5.1.54). Catalysed by methylenetetrahydrofolate reductase (NADH): ubiE_1 (RHAL1_02630).
5-Aminopentanal <=> 5-Aminopentanoate. 5-Aminopentanal + NAD+ + H2O <=> 5-Aminopentanoate + NADH + H+ (R12215, EC 1.2.1.19). Catalysed by aminobutyraldehyde dehydrogenase: ydcW (RHAL1_03787).
3-Ureidopropionate <=> beta-Alanine. 3-Ureidopropionate + H2O <=> beta-Alanine + CO2 + Ammonia (R00905, EC 3.5.1.6). Catalysed by beta-ureidopropionase / N-carbamoyl-L-amino-acid hydrolase: hyuC (RHAL1_02542).
(R)-3-Ureidoisobutyrate <=> (R)-3-Amino-2-methylpropanoate. (R)-3-Ureidoisobutyrate + H2O <=> (R)-3-Amino-2-methylpropanoate + CO2 + Ammonia (R04666, EC 3.5.1.6). Catalysed by beta-ureidopropionase / N-carbamoyl-L-amino-acid hydrolase: hyuC.
L-Threonine <=> 2-Oxobutanoate. L-Threonine <=> 2-Oxobutanoate + Ammonia (R00996, EC 4.3.1.19). Catalysed by threonine dehydratase: ilvA.
S-Adenosyl-L-homocysteine <=> S-Ribosyl-L-homocysteine. S-Adenosyl-L-homocysteine + H2O <=> S-Ribosyl-L-homocysteine + Adenine (R00194, EC 3.2.2.9). Catalysed by adenosylhomocysteine nucleosidase: RHAL1_00136.
7,8-Dihydroneopterin 3'-triphosphate <=> 6-Pyruvoyltetrahydropterin. 7,8-Dihydroneopterin 3'-triphosphate <=> 6-Pyruvoyltetrahydropterin + Triphosphate (R04286, EC 4.2.3.12). Catalysed by 6-pyruvoyltetrahydropterin/6-carboxytetrahydropterin synthase: RHAL1_01798.
L-Serine <=> O-Acetyl-L-serine. L-Serine + Acetyl-CoA <=> O-Acetyl-L-serine + CoA (R00586, EC 2.3.1.30). Catalysed by serine O-acetyltransferase: cysE (RHAL1_03661).
Ammonia <=> L-Glutamine. ATP + L-Glutamate + Ammonia <=> ADP + Orthophosphate + L-Glutamine (R00253, EC 6.3.1.2). Catalysed by glutamine synthetase: glnII (RHAL1_02039), glnA (RHAL1_02040).
(2R)-3-Sulfolactate <=> 3-Sulfopyruvate. (2R)-3-Sulfolactate + NAD+ <=> 3-Sulfopyruvate + NADH + H+ (R07136, EC 1.1.1.37). Catalysed by malate dehydrogenase: mdh.
L-Tyrosine <=> 3-(4-Hydroxyphenyl)pyruvate. L-Tyrosine + 2-Oxoglutarate <=> 3-(4-Hydroxyphenyl)pyruvate + L-Glutamate (R00734, EC 2.6.1.1, 2.6.1.9). Catalysed by aspartate aminotransferase: aatA; histidinol-phosphate aminotransferase: hisC.
3-Oxopropanoate <=> Acetyl-CoA. 3-Oxopropanoate + CoA + NAD+ <=> Acetyl-CoA + CO2 + NADH + H+ (R00705, EC 1.2.1.18, 1.2.1.27). Catalysed by malonate-semialdehyde dehydrogenase (acetylating) / methylmalonate-semialdehyde dehydrogenase: bauC (RHAL1_01474).
3-Oxopropanoate <=> Acetyl-CoA. 3-Oxopropanoate + CoA + NADP+ <=> Acetyl-CoA + CO2 + NADPH + H+ (R00706, EC 1.2.1.18). Catalysed by malonate-semialdehyde dehydrogenase (acetylating) / methylmalonate-semialdehyde dehydrogenase: bauC.
O-Phospho-L-homoserine <=> L-Threonine. O-Phospho-L-homoserine + H2O <=> L-Threonine + Orthophosphate (R01466, EC 4.2.3.1). Catalysed by threonine synthase: thrC (RHAL1_01101), RHAL1_03373.
Dihydroceramide <=> N-Acylsphingosine. Dihydroceramide + 2 Ferrocytochrome b5 + Oxygen + 2 H+ <=> N-Acylsphingosine + 2 Ferricytochrome b5 + 2 H2O (R06519, EC 1.14.19.17). Catalysed by sphingolipid 4-desaturase/C4-monooxygenase: RHAL1_02690.
Acetoacetate <=> (R)-3-Hydroxybutanoate. (R)-3-Hydroxybutanoate + NAD+ <=> Acetoacetate + NADH + H+ (R01361, EC 1.1.1.30). Catalysed by 3-hydroxybutyrate dehydrogenase: bdhA (RHAL1_03334).
8-Amino-7-(carboxyamino)nonanoate <=> Dethiobiotin. 8-Amino-7-(carboxyamino)nonanoate + ATP <=> Dethiobiotin + ADP + Orthophosphate (R12934, EC 6.3.3.3). Catalysed by dethiobiotin synthetase: bioD.
L-Histidine <=> Hercynine. L-Histidine + 3 S-Adenosyl-L-methionine + H+ <=> Hercynine + 3 S-Adenosyl-L-homocysteine (R01169, EC 2.1.1.44). Catalysed by L-histidine Nalpha-methyltransferase: egtD (RHAL1_00669).
gamma-Carotene <=> 1'-Hydroxy-gamma-carotene. gamma-Carotene + H2O <=> 1'-Hydroxy-gamma-carotene (R07516, EC 4.2.1.131). Catalysed by carotenoid 1,2-hydratase: RHAL1_03019.
1'-Hydroxy-1',2'-dihydro-beta,psi-caroten-4'-one <=> Thiothece-474. 1'-Hydroxy-1',2'-dihydro-beta,psi-caroten-4'-one + S-Adenosyl-L-methionine <=> Thiothece-474 + S-Adenosyl-L-homocysteine (R12753, EC 2.1.1.210). Catalysed by demethylspheroidene O-methyltransferase: crtF.
1D-myo-Inositol 3-phosphate <=> myo-Inositol. 1D-myo-Inositol 3-phosphate + H2O <=> myo-Inositol + Orthophosphate (R01187, EC 3.1.3.25). Catalysed by myo-inositol-1(or 4)-monophosphatase: RHAL1_03455, suhB (RHAL1_04167).
Glycerone <=> Glycerone phosphate. ATP + Glycerone <=> ADP + Glycerone phosphate (R01011, EC 2.7.1.29). Catalysed by glycerone kinase: dhaK (RHAL1_01997).
L-Arginine <=> Agmatine. L-Arginine <=> Agmatine + CO2 (R00566, EC 4.1.1.19). Catalysed by arginine decarboxylase: RHAL1_02370.
N-Acetylputrescine <=> N4-Acetylaminobutanal. N-Acetylputrescine + H2O + Oxygen <=> N4-Acetylaminobutanal + Ammonia + Hydrogen peroxide (R04025, EC 1.4.3.4). Catalysed by monoamine oxidase: RHAL1_03889.
2-Oxo-2,3-dihydrofuran-5-acetate <=> 3-Oxoadipate. 2-Oxo-2,3-dihydrofuran-5-acetate + H2O <=> 3-Oxoadipate (R02991, EC 3.1.1.24). Catalysed by 3-oxoadipate enol-lactonase: RHAL1_00650.
1-Acyl-sn-glycerol 3-phosphate <=> Phosphatidate. Phosphatidate + CoA <=> 1-Acyl-sn-glycerol 3-phosphate + Acyl-CoA (R02241, EC 2.3.1.51). Catalysed by 1-acyl-sn-glycerol-3-phosphate acyltransferase: RHAL1_02959.
Prephenate <=> Phenylpyruvate. Prephenate <=> Phenylpyruvate + H2O + CO2 (R01373, EC 4.2.1.51). Catalysed by prephenate dehydratase: RHAL1_00588.
Phenylpyruvate <=> L-Phenylalanine. L-Phenylalanine + 2-Oxoglutarate <=> Phenylpyruvate + L-Glutamate (R00694, EC 2.6.1.1, 2.6.1.9). Catalysed by aspartate aminotransferase: aatA; histidinol-phosphate aminotransferase: hisC.
